A KEGG organism pathway
Organism: Methanococcus maripaludis KA1 (Prokaryotes > Archaea > Methanobacteriota > Methanococcus)
Derived from the reference map by orthology, which does not show that the pathway is active here.

## Reactions
  3'-Phosphoadenylyl sulfate => Sulfite. Thioredoxin + 3'-Phosphoadenylyl sulfate <=> Thioredoxin disulfide + Sulfite + Adenosine 3',5'-bisphosphate (R02021, EC 1.8.4.8). Catalysed by phosphoadenosine phosphosulfate reductase: MMKA1_10400.

## Other genes on the map
  MMKA1_14850: hypothetical protein [K15553]
  MMKA1_13720: putative ABC transporter permease protein [K15554]
  MMKA1_13730: ABC transporter ATP-binding protein [K15555; EC 7.6.2.14]

Name of this pathway: Sulfur metabolism - Methanococcus maripaludis KA1
KEGG pathway mmak00920
Class: Metabolism > Energy metabolism
